GLN transport in Acinetobacter baumannii strain 470.3355
Subsystem of iCN718 strain model 470.3355, a genome-scale metabolic model of Acinetobacter baumannii strain 470.3355. It holds 3 reactions.

reaction | equation | compartment | EC | gene rule | PMID
GLNt: L-glutamine transport via diffusion | L-Glutamine [extracellular space] → L-Glutamine [cytosol] | several | - | - | -
GLNabc: L-glutamine transport via ABC system | ATP C10H12N5O13P3 [cytosol] + L-Glutamine [extracellular space] + H2O [cytosol] → ADP C10H12N5O10P2 [cytosol] + L-Glutamine [cytosol] + H+ [cytosol] + Phosphate [cytosol] | several | 3.6.3.21 | - | -
GLNt2r: L glutamine reversible transport via proton symport | L-Glutamine [extracellular space] + H+ [extracellular space] → L-Glutamine [cytosol] + H+ [cytosol] | several | - | - | -